AGORA2 Streptococcus pneumoniae 2061617, a genome-scale metabolic model of Streptococcus pneumoniae 2061617: subsystems with one or two reactions

1. 4-oxalocrotonate tautomerase, EC 5.3.2.6
   2-Hydroxymuconate <-> 4-Oxalocrotonate  (cytosol)
   Genes: AMCSP02_RS08100
Subsystem: Benzoate degradation

1. acetolactate decarboxylase, EC 4.1.1.5
   (S)-2-Acetolactate + proton -> (R)-Acetoin + Carbon dioxide  (cytosol)
   Genes: AMCSP02_RS09565
2. acetoin dehydrogenase complex, EC 2.3.1.190
   (R)-Acetoin + Coenzyme A + Nicotinamide adenine dinucleotide <-> Acetaldehyde + Acetyl-CoA + proton + Nicotinamide adenine dinucleotide - reduced  (cytosol)
   Genes: AMCSP02_RS08735 and AMCSP02_RS08750 and AMCSP02_RS08740 and AMCSP02_RS08745
Subsystem: Butanoate metabolism

1. Acetyl Coenzyme A Acp Transacylase, EC 2.3.1.38
   acyl carrier protein + Acetyl-CoA <-> Acetyl-ACP + Coenzyme A  (cytosol)
   Genes: AMCSP02_RS05485 and AMCSP02_RS05460
2. Malonyl Coenzyme A-Acp Transacylase, EC 2.3.1.85
   acyl carrier protein + Malonyl-CoA <-> Coenzyme A + Malonyl-[acyl-carrier protein]  (cytosol)
   Genes: AMCSP02_RS05475
Subsystem: Fatty acid oxidation

1. L-ascorbate 6-phosphate lactonase, EC 3.1.1.-
   L-ascorbate-6-phosphate + Water -> 3-keto-L-gulonate-6-phosphate + proton  (cytosol)
   Genes: AMCSP02_RS03525
Subsystem: Ascorbate and aldarate metabolism

1. Aspartate 1-Decarboxylase, EC 4.1.1.11, 4.1.1.15
   L-aspartate + proton -> beta-alanine + Carbon dioxide  (cytosol)
Subsystem: Beta-alanine metabolism

1. biotin-carboxyl-carrier-protein:carbon-dioxide ligase (ADP-forming)
   Holocarboxylase (biotin covalent bound to Lys residue of apoC) + ATP + Bicarbonate -> ADP + Carboxybiotin-carboxyl-carrier protein + proton + hydrogenphosphate  (cytosol)
   Genes: AMCSP02_RS11910 and unknown gene and AMCSP02_RS05490 and AMCSP02_RS05500
Subsystem: Biotin metabolism

1. fumarate reductase, EC 1.3.99.1
   2-Demethylmenaquinol 8 + Fumarate -> 2-Demethylmenaquinone 8 + Succinate  (cytosol)
Subsystem: Citric acid cycle

1. Glucosyltransferase IV, reversible, EC 2.4.1.-
   hydrogenphosphate + Sucrose <-> D-Fructose + D-Glucose 1-phosphate  (cytosol)
   Genes: AMCSP02_RS11875
Subsystem: Lipopolysaccharide biosynthesis

1. glutamyl-tRNA reductase, EC 1.2.1.70
   L-Glutamyl-tRNA(Glu) + proton + Nicotinamide adenine dinucleotide phosphate - reduced -> L-Glutamate 1-semialdehyde + Nicotinamide adenine dinucleotide phosphate + tRNA (Glu)  (cytosol)
2. Glutamyl-tRNA synthetase, EC 6.1.1.17
   ATP + L-glutamate + tRNA (Glu) -> AMP + L-Glutamyl-tRNA(Glu) + Diphosphate  (cytosol)
   Genes: AMCSP02_RS12575
Subsystem: tRNA Charging

1. Carboxylic Acid Dissociation, EC 4.2.1.1
   Carbon dioxide + Water <-> proton + Bicarbonate  (cytosol)
   Genes: AMCSP02_RS13530 or AMCSP02_RS03705
Subsystem: Miscellaneous

1. isochorismatase, EC 3.3.2.1
   Water + Isochorismate -> 2,3-Dihydro-2,3-dihydroxybenzoate + Pyruvate  (cytosol)
   Genes: AMCSP02_RS11100
Subsystem: Biosynthesis of siderophore group nonribosomal peptides

1. Phosphoglycolate Phosphatase, EC 3.1.3.18
   2-phosphonatoglycolate(3-) + Water -> glycolate + hydrogenphosphate  (cytosol)
   Genes: AMCSP02_RS04045
Subsystem: Glyoxylate and dicarboxylate metabolism

1. Inorganic Diphosphatase, EC 3.6.1.1
   Water + Diphosphate -> proton + 2 hydrogenphosphate  (cytosol)
   Genes: AMCSP02_RS10135
Subsystem: Oxidative phosphorylation

1. RE1944, EC 2.3.1.65
   ATP + Lipoate <-> lipoyl-AMP(1-) + Diphosphate  (cytosol)
   Genes: AMCSP02_RS08730
Subsystem: Lipoate metabolism

1. Superoxide Dismutase, EC 1.15.1.1
   2 proton + 2 superoxide -> Hydrogen peroxide + O2  (cytosol)
   Genes: AMCSP02_RS06885
2. hydrogen peroxide reductase (thioredoxin), EC 1.11.1.7
   Hydrogen peroxide + Reduced thioredoxin -> 2 Water + Oxidized thioredoxin  (cytosol)
   Genes: AMCSP02_RS11260
Subsystem: ROS detoxification

1. Peptide-methionine thioredoxin-disulfide S-oxidoreductase
   Water + Peptide-L-methionine + Oxidized thioredoxin <-> Peptide-L-methionine (R)-S-oxide + Reduced thioredoxin  (cytosol)
   Genes: AMCSP02_RS06450 or AMCSP02_RS09410
Subsystem: Others

1. Thioredoxin reductase (EC 1.8.1.9)
   proton + Nicotinamide adenine dinucleotide phosphate - reduced + Oxidized thioredoxin <-> Nicotinamide adenine dinucleotide phosphate + Reduced thioredoxin  (cytosol)
   Genes: AMCSP02_RS10290 or AMCSP02_RS09805
Subsystem: Sulfur metabolism

1. D-Xylulose-5-phosphate:formaldehyde glycolaldehydetransferase
   formaldehyde + D-xylulose 5-phosphate(2-) <-> glycerone + Glyceraldehyde 3-phosphate  (cytosol)
Subsystem: Methane metabolism

1. ATP:(R)-Glycerate 3-Phosphotransferase Ec:2.7.1.31
   ATP + D-glycerate -> 3-Phospho-D-glycerate + ADP + proton  (cytosol)
   Genes: AMCSP02_RS06020 or AMCSP02_RS08665 or AMCSP02_RS11155 or AMCSP02_RS13750
Subsystem: Unassigned